One subsystem of AGORA2 Salmonella enterica subsp enterica serovar Enteritidis str 13 1, a genome-scale metabolic model of Salmonella enterica subsp enterica serovar Enteritidis str 13 1, version 2.01: 22 reactions and 25 genes.

reaction | equation | compartment | EC | gene rule | PMID
2-oxodipate:lipoamide 2-oxidoreductase(decarboxylating and acceptor-succinylating) | 2-oxoadipate(2-) + CoA + NAD+ → CO2 + glutaryl-CoA(5-) + NADH | cytosol | - | WP_000972965.1 | -
Lysine biosynthesis AAA pathway 2/AcetylCoA to Lysine | N2-Acetyl-L-aminoadipyl-delta-phosphate + NADPH → N2-Acetyl-L-aminoadipate semialdehyde + NADP+ + phosphate | cytosol | - | WP_001289141.1 or WP_000799940.1 or SEE13_RS32090 | -
N2-(D-1-carboxylethyl)-L-lysine:NADP+ oxidoreductase (L-lysine-forming) | H2O + Lysopine + NADP+ ⇌ H+ + L-lysine + NADPH + Pyruvate | cytosol | - | WP_000412192.1 or SEE13_RS25925 | -
Lysine 2,3-aminomutase (EC 5.4.3.2) | L-lysine ⇌ (3S)-3,6-Diaminohexanoate | cytosol | 5.4.3.2 | SEE13_RS36930 | -
lysine decarboxylase | H+ + L-lysine → 1,5-Diaminopentane + CO2 | cytosol | 4.1.1.18 | (WP_000978691.1 or WP_001278580.1) or SEE13_RS28860 or SEE13_RS43705 | -
Cadaverine aminotranferase | 1,5-Diaminopentane + 2-Oxoglutarate → L-glutamate + H2O + H+ + Piperideine | cytosol | - | - | -
5-aminopentanoate:2-oxoglutarate aminotransferase | 5-Aminopentanoate + 2-Oxoglutarate ⇌ L-glutamate + 5-Oxopentanoate | cytosol | 2.6.1.48 | - | -
succinyldiaminopimelate transaminase | 2-Oxoglutarate + N-Succinyl-LL-2,6-diaminoheptanedioate ⇌ L-glutamate + N-Succinyl-2-L-amino-6-oxoheptanedioate | cytosol | 2.6.1.17 | 696866.4.1562_8.peg | -
glutarate-semialdehyde:NAD+ oxidoreductase | H2O + NAD+ + 5-Oxopentanoate ⇌ Glutarate + 2 H+ + NADH | cytosol | 1.2.1.20 | - | -
glutaryl-CoA synthetase | ATP + CoA + Glutarate → ADP + glutaryl-CoA(5-) + phosphate | cytosol | 6.2.1.6 | - | -
Piperideine dehydrogenase | 2 H2O + NAD+ + Piperideine → 5-Aminopentanoate + H+ + NADH | cytosol | 1.5.1 | - | -
Lysine racemase | L-lysine ⇌ D-lysine | cytosol | - | SEE13_RS37665 or SEE13_RS30465 | -
D-2,6-Diaminohexanoic acid 5,6-aminomutase | D-lysine ⇌ 2,5-Diaminohexanoate | cytosol | - | WP_000045262.1 | -
4-hydroxy-tetrahydrodipicolinate synthase | L-Aspartate 4-semialdehyde + Pyruvate ⇌ 4-hydroxy-tetrahydrodipicolinate + H2O + H+ | cytosol | - | 696866.4.1391.peg | -
4-hydroxy-tetrahydrodipicolinate reductase | 4-hydroxy-tetrahydrodipicolinate + H+ + NADH ⇌ H2O + NAD+ + 2,3,4,5-Tetrahydrodipicolinate | cytosol | - | 696866.4.4331.peg | -
tetrahydrodipicolinate succinylase | H2O + Succinyl-CoA + 2,3,4,5-Tetrahydrodipicolinate → CoA + N-Succinyl-2-L-amino-6-oxoheptanedioate | cytosol | 2.3.1.117 | 696866.4.4164.peg | -
N-acetyl-L,L-diaminopimelate deacetylase | H2O + N6-Acetyl-LL-2,6-diaminoheptanedioate ⇌ LL-2,6-Diaminoheptanedioate + Acetate | cytosol | 3.5.1.47 | 696866.4.1338_17.peg | -
diaminopimelate epimerase | LL-2,6-Diaminoheptanedioate ⇌ meso-2,6-Diaminoheptanedioate | cytosol | 5.1.1.7 | SEE13_RS30640 or WP_001160671.1 | -
diaminopimelate decarboxylase | meso-2,6-Diaminoheptanedioate + H+ → CO2 + L-lysine | cytosol | 4.1.1.20 | 696866.4.2528_21.peg or 696866.4.2929_21.peg | -
HMR 6975 | S-Adenosyl-L-methionine + Peptidyl-L-lysine → Protein N6-Methyl-L-Lysine + S-Adenosyl-L-homocysteine | cytosol | 2.1.1.43 | SEE13_RS29850 | -
S-Adenosyl-L-Methionine:Cytochrome-C-L-Lysine N6-Methyltransferase | Protein N6-Methyl-L-Lysine + S-Adenosyl-L-methionine → Protein N6,N6-dimethyl-L-lysine + S-Adenosyl-L-homocysteine | cytosol | 2.1.1.43 | SEE13_RS29850 | -
succinyl-diaminopimelate desuccinylase | H2O + N-Succinyl-LL-2,6-diaminoheptanedioate → LL-2,6-Diaminoheptanedioate + Succinate | cytosol | 3.5.1.18 | 696866.4.1397.peg | -

Subsystem: Lysine metabolism